One subsystem of AGORA2 Escherichia coli KTE201, a genome-scale metabolic model of Escherichia coli KTE201, version 2.01: 3 reactions and 4 genes.

- ATP + Dimethylallyl diphosphate + H+ <=> Isopentenyladenosine-5-triphosphate + Diphosphate in the cytosol. 2-Isopentenyl-diphosphate:ATP delta2-isopentenyltransferase, encoded by WP_001537492.1 or A15C_RS16825.
- O-Acetyl-L-serine + trans-Zeatin <=> Acetate + H+ + Lupinate in the cytosol. O-Acetyl-L-serine acetate-lyase (adding N6-substituted adenine), encoded by WP_001192278.1 or WP_001109213.1.
- ADP + Dimethylallyl diphosphate + H+ <=> Isopnetenyladenosine-5-diphosphate + Diphosphate in the cytosol. 2-Isopentenyl-diphosphate:ADP delta2-isopentenyltransferase, encoded by WP_001537492.1 or A15C_RS16825.

Genes: WP_001537492.1, A15C_RS16825, WP_001192278.1, WP_001109213.1

Subsystem: Zeatin biosynthesis